One subsystem of Lactobacillus gasseri SV-16A-US (Tjmoutinho/Lactobacillus), a genome-scale metabolic model of Lactobacillus gasseri: 6 reactions and 1 gene.
The model file names no subsystems; reactions are grouped by the subsystem or pathway that their identifiers have in BiGG, VMH, KEGG or MetaCyc, so a group may be only a fragment of its pathway.

1. hydroxycinnamoyl-CoA:anthocyanidin 3,5-diglucoside 5-O-glucoside-6'''-O-hydroxycinnamoyltransferase, EC 2.3.1.153
   4-Coumaroyl-CoA + Pelargonin ⇌ CoA + Pelargonidin 3-O-beta-D-glucoside 5-O-(6-coumaroyl-beta-D-glucoside)  (cytosol)
   Genes: 575604_._3_._peg_._1340

2. hydroxycinnamoyl-CoA:anthocyanidin 3,5-diglucoside 5-O-glucoside-6'''-O-hydroxycinnamoyltransferase, EC 2.3.1.153
   Caffeoyl-CoA + Cyanin ⇌ CoA + Cyanidin 3-glucoside 5-caffeoylglucoside  (cytosol)
   Genes: 575604_._3_._peg_._1340

3. hydroxycinnamoyl-CoA:anthocyanidin 3,5-diglucoside 5-O-glucoside-6'''-O-hydroxycinnamoyltransferase, EC 2.3.1.153
   Caffeoyl-CoA + Delphin ⇌ CoA + Delphinidin 3-glucoside 5-caffoyl-glucoside  (cytosol)
   Genes: 575604_._3_._peg_._1340

4. hydroxycinnamoyl-CoA:anthocyanidin 3,5-diglucoside 5-O-glucoside-6'''-O-hydroxycinnamoyltransferase, EC 2.3.1.153
   4-Coumaroyl-CoA + Delphin ⇌ CoA + Delphinidin 3-O-beta-D-glucoside 5-O-(6-coumaroyl-beta-D-glucoside)  (cytosol)
   Genes: 575604_._3_._peg_._1340

5. hydroxycinnamoyl-CoA:anthocyanidin 3,5-diglucoside 5-O-glucoside-6'''-O-hydroxycinnamoyltransferase, EC 2.3.1.153
   Caffeoyl-CoA + Pelargonin ⇌ CoA + Pelargonidin 3-glucoside 5-caffeoylglucoside  (cytosol)
   Genes: 575604_._3_._peg_._1340

6. hydroxycinnamoyl-CoA:anthocyanidin 3,5-diglucoside 5-O-glucoside-6'''-O-hydroxycinnamoyltransferase, EC 2.3.1.153
   4-Coumaroyl-CoA + Cyanin ⇌ CoA + Cyanidin 3-O-beta-D-glucoside 5-O-(6-coumaroyl-beta-D-glucoside)  (cytosol)
   Genes: 575604_._3_._peg_._1340

Subsystem: Anthocyanin biosynthesis